A KEGG organism pathway
Organism: Arthrobacter sp. 24S4-2 (Prokaryotes > Bacteria > Actinomycetota > Arthrobacter)
Genes are placed on KEGG's reference pathway by orthology. The organism may not use every step.
Only part of this genome's gene assignments is listed here.

[Reactions]
trans-Hexadec-2-enoyl-CoA <=> (S)-3-Hydroxyhexadecanoyl-CoA. (S)-3-Hydroxyhexadecanoyl-CoA <=> trans-Hexadec-2-enoyl-CoA + H2O (R04738, EC 4.2.1.17). Catalysed by enoyl-CoA hydratase: FCN77_02690.
trans-Tetradec-2-enoyl-CoA <=> (S)-3-Hydroxytetradecanoyl-CoA. (S)-3-Hydroxytetradecanoyl-CoA <=> trans-Tetradec-2-enoyl-CoA + H2O (R04740, EC 4.2.1.17). Catalysed by enoyl-CoA hydratase: FCN77_02690.
2-trans-Dodecenoyl-CoA <=> (S)-3-Hydroxydodecanoyl-CoA. (S)-3-Hydroxydodecanoyl-CoA <=> 2-trans-Dodecenoyl-CoA + H2O (R04170, EC 4.2.1.17). Catalysed by enoyl-CoA hydratase: FCN77_02690.
trans-Dec-2-enoyl-CoA <=> (S)-Hydroxydecanoyl-CoA. (S)-Hydroxydecanoyl-CoA <=> trans-Dec-2-enoyl-CoA + H2O (R04744, EC 4.2.1.17). Catalysed by enoyl-CoA hydratase: FCN77_02690.
trans-Oct-2-enoyl-CoA <=> (S)-3-Hydroxyoctanoyl-CoA. (S)-3-Hydroxyoctanoyl-CoA <=> trans-Oct-2-enoyl-CoA + H2O (R04746, EC 4.2.1.17). Catalysed by enoyl-CoA hydratase: FCN77_02690.
trans-Hex-2-enoyl-CoA <=> (S)-Hydroxyhexanoyl-CoA. (S)-Hydroxyhexanoyl-CoA <=> trans-Hex-2-enoyl-CoA + H2O (R04749, EC 4.2.1.17). Catalysed by enoyl-CoA hydratase: FCN77_02690.
Crotonoyl-CoA <=> (S)-3-Hydroxybutanoyl-CoA. (S)-3-Hydroxybutanoyl-CoA <=> Crotonoyl-CoA + H2O (R03026, EC 4.2.1.17). Catalysed by enoyl-CoA hydratase: FCN77_02690.
Acetyl-CoA => Malonyl-CoA. ATP + Acetyl-CoA + HCO3- <=> ADP + Orthophosphate + Malonyl-CoA (R00742, EC 6.4.1.2). Catalysed by acetyl-CoA carboxylase biotin carboxyl carrier protein: FCN77_11330; acetyl-CoA/propionyl-CoA/long-chain acyl-CoA carboxylase, biotin carboxylase, biotin carboxyl carrier protein: FCN77_00510.

The pathway described above: Fatty acid metabolism - Arthrobacter sp. 24S4-2
KEGG pathway artz01212
Class: Pathway map
